Galactose metabolism in Gardnerella vaginalis
Subsystem of 2702.524 (emmamglass/bacterialvaginosis_interactions), a genome-scale metabolic model of Gardnerella vaginalis. It holds 7 reactions and 18 genes.
The model file names no subsystems; reactions are grouped by the subsystem or pathway that their identifiers have in BiGG, VMH, KEGG or MetaCyc, so a group may be only a fragment of its pathway.
Gene identifiers with a prefix, such as alus:STSP2_02529, appear to be sequence matches in KEGG and can belong to other species.

- beta-Lactose + H2O <-> beta D-Galactose + ALPHA-D-GLUCOSE in the cytosol. Lactose galactohydrolase (EC 3.2.1.108), encoded by alus:STSP2_02529 or nao:Y958_30200 or gvh:HMPREF9231_1385 or gvg:HMPREF0421_21246 or gvg:HMPREF0421_21247 or lrs:PX52LOC_03356.
- Sucrose + H2O <-> D-Fructose + ALPHA-D-GLUCOSE in the cytosol. Sucrose Alpha-Glucohydrolase (EC 3.2.1.10, 3.2.1.20, 3.2.1.26), encoded by bfr:BF1397 or ane:AN27039_2097 or gwc:GWCH70_0704 or gvh:HMPREF9231_0082.
- UDP-glucose <-> UDP-galactose in the cytosol. 4-epimerase (EC 5.1.3.2), encoded by gvg:HMPREF0421_21174 or con:TQ29_09885.
- UDP-galactose <-> UDP-D-galacto-1,4-furanose in the cytosol. UDP-D-galactopyranose furanomutase (EC 5.4.99.9), encoded by lacy:A4V08_23345 or gvg:HMPREF0421_20414.
- UDP-glucose + D-Galactose 1-phosphate <-> UDP-galactose + Glucose-1-phosphate in the cytosol. UDPglucose:alpha-D-galactose-1-phosphate uridylyltransferase (EC 2.7.7.12), encoded by gvg:HMPREF0421_21097 or gvg:HMPREF0421_21183.
- Protein N-pros-phosphohistidine + beta-Lactose <-> Lactose-6-phosphate + Protein histidine in the cytosol. Protein-N(pai)-phosphohistidine:sugar N(pai)-phosphotransferase (EC 2.7.1.69), encoded by erm:EYR00_14535.
- ATP + Galactose <-> D-Galactose 1-phosphate + ADP + H+ in the cytosol. ATP:D-galactose 1-phosphotransferase (EC 2.7.1.6), encoded by gvg:HMPREF0421_21182.

Genes: alus:STSP2_02529, nao:Y958_30200, gvh:HMPREF9231_1385, gvg:HMPREF0421_21246, gvg:HMPREF0421_21247, lrs:PX52LOC_03356, bfr:BF1397, ane:AN27039_2097, gwc:GWCH70_0704, gvh:HMPREF9231_0082, lacy:A4V08_23345, gvg:HMPREF0421_20414, gvg:HMPREF0421_21174, con:TQ29_09885, erm:EYR00_14535, gvg:HMPREF0421_21182, gvg:HMPREF0421_21097, gvg:HMPREF0421_21183